One subsystem of AGORA2 Streptococcus agalactiae MRI Z1 218, a genome-scale metabolic model of Streptococcus agalactiae MRI Z1 218, version 2.01: 4 reactions and 3 genes.

reaction | equation | compartment | EC | gene rule | PMID
Dimethylallyltranstransferase | Dimethylallyl diphosphate + Isopentenyl diphosphate -> Geranyl diphosphate + Diphosphate | cytosol | 2.5.1.1 | SAG0166_RS0108035 and unknown genes | -
Geranyltranstransferase | Geranyl diphosphate + Isopentenyl diphosphate -> Farnesyl diphosphate + Diphosphate | cytosol | 2.5.1.10 | unknown genes and SAG0166_RS0108035) or SAG0166_RS0108035 | -
Farnesyltranstransferase | Farnesyl diphosphate + Isopentenyl diphosphate -> 2-trans,6-trans,10-trans-geranylgeranyl diphosphate(3-) + Diphosphate | cytosol | 2.5.1.29 | SAG0166_RS0101295 | -
Farnesyltranstransferase (Trans, Trans, Cis-Geranylgeranyl Diphosphate-Generating) | Farnesyl diphosphate + Isopentenyl diphosphate -> Diphosphate + trans,trans,cis-Geranylgeranyl diphosphate | cytosol | 2.5.1.- | SAG0166_RS0104445 | -

Genes: SAG0166_RS0108035, SAG0166_RS0101295, SAG0166_RS0104445

Subsystem: Cholesterol metabolism